D-glucosaminate degradation in an organism or community that the file does not name
Subsystem of Fischerella-sp-NIES-3754 (paromita98/RECONSTRUCTION-OF-GENOME-SCALE-METABOLIC-MODEL), a genome-scale metabolic model of an organism or community that the file does not name. It holds 3 reactions.

1. 2-dehydro-3-deoxy-D-galactonate-6-phosphate D-glyceraldehyde-3-phosphate-lyase (pyruvate-forming) (rxn00783_c0), EC 4.1.2.55, 4.1.2.14
   2-Dehydro-3-deoxy-D-galactonate 6-phosphate ⇌ Pyruvate + Glyceraldehyde3-phosphate  (cytosol)

2. 2-dehydro-3-deoxy-D-gluconate-6-phosphate D-glyceraldehyde-3-phosphate-lyase (rxn03884_c0), EC 4.1.2.55, 4.1.2.14
   2-Keto-3-deoxy-6-phosphogluconate ⇌ Pyruvate + Glyceraldehyde3-phosphate  (cytosol)

3. D-4-Hydroxy-2-oxoglutarate glyoxylate-lyase (rxn15044_c0), EC 4.1.2.55, 4.1.2.14
   (2R)-2-hydroxy-4-oxopentanedioate ⇌ Pyruvate + Glyoxalate  (cytosol)